# Alanine, aspartate and glutamate metabolism - Methanobacterium sp. MB1
KEGG pathway meth00250
Organism: Methanobacterium sp. MB1 (Prokaryotes > Archaea > Methanobacteriota > Methanobacterium)
Derived from the reference map by orthology, which does not show that the pathway is active here.
Class: Metabolism > Amino acid metabolism

## Reactions
  L-Glutamate => 4-Aminobutanoate. L-Glutamate <=> 4-Aminobutanoate + CO2 (R00261, EC 4.1.1.15). Catalysed by glutamate decarboxylase: GAD2 (MBMB1_0906).
  L-Glutamate <=> Ammonia + 2-Oxoglutarate. L-Glutamate + NADP+ + H2O <=> 2-Oxoglutarate + Ammonia + NADPH + H+ (R00248, EC 1.4.1.4). Catalysed by glutamate dehydrogenase (NADP+): gdh (MBMB1_0817).
  L-Glutamate => L-Glutamine. ATP + L-Glutamate + Ammonia <=> ADP + Orthophosphate + L-Glutamine (R00253, EC 6.3.1.2). Catalysed by glutamine synthetase: glnA1 (MBMB1_0148), glnA3 (MBMB1_0586).
  L-Glutamine => Ammonia + L-Glutamate. L-Glutamine + H2O <=> L-Glutamate + Ammonia (R00256, EC 3.5.1.2, 6.3.5.5). Catalysed by carbamoyl-phosphate synthase large subunit: carB (MBMB1_0462); carbamoyl-phosphate synthase small subunit: carA (MBMB1_0463); phosphoribosylformylglycinamidine synthase subunit PurQ / glutaminase: purQ (MBMB1_0620).
  L-Glutamine => Carbamoyl phosphate. 2 ATP + L-Glutamine + HCO3- + H2O <=> 2 ADP + Orthophosphate + L-Glutamate + Carbamoyl phosphate (R00575, EC 6.3.5.5). Catalysed by carbamoyl-phosphate synthase large subunit: carB; carbamoyl-phosphate synthase small subunit: carA.
  2-Oxoglutaramate => 2-Oxoglutarate. 2-Oxoglutaramate + H2O <=> 2-Oxoglutarate + Ammonia (R00269, EC 3.5.1.3). Catalysed by omega-amidase: Nit2 (MBMB1_1037).
  L-Glutamine => D-Glucosamine 6-phosphate. L-Glutamine + D-Fructose 6-phosphate <=> L-Glutamate + D-Glucosamine 6-phosphate (R00768, EC 2.6.1.16). Catalysed by glutamine---fructose-6-phosphate transaminase (isomerizing): glmS (MBMB1_0623), MBMB1_0678.
  L-Glutamine => 5-Phosphoribosylamine. 5-Phosphoribosylamine + Diphosphate + L-Glutamate <=> L-Glutamine + 5-Phospho-alpha-D-ribose 1-diphosphate + H2O (R01072, EC 2.4.2.14). Catalysed by amidophosphoribosyltransferase: purF (MBMB1_0314).
  2-Oxosuccinamate => Oxaloacetate. 2-Oxosuccinamate + H2O <=> Oxaloacetate + Ammonia (R00348, EC 3.5.1.3). Catalysed by omega-amidase: Nit2.
  L-Aspartate <=> Oxaloacetate. L-Aspartate + 2-Oxoglutarate <=> Oxaloacetate + L-Glutamate (R00355, EC 2.6.1.1). Catalysed by aspartate aminotransferase: MBMB1_1259, MBMB1_1394.
  L-Aspartate <=> L-Asparagine. ATP + L-Aspartate + L-Glutamine + H2O <=> AMP + Diphosphate + L-Asparagine + L-Glutamate (R00578, EC 6.3.5.4). Catalysed by asparagine synthase (glutamine-hydrolysing): MBMB1_1167.
  L-Aspartate => N6-(1,2-Dicarboxyethyl)-AMP. GTP + IMP + L-Aspartate <=> GDP + Orthophosphate + N6-(1,2-Dicarboxyethyl)-AMP (R01135, EC 6.3.4.4). Catalysed by adenylosuccinate synthase: purA (MBMB1_0820).
  N6-(1,2-Dicarboxyethyl)-AMP => Fumarate. N6-(1,2-Dicarboxyethyl)-AMP <=> Fumarate + AMP (R01083, EC 4.3.2.2). Catalysed by adenylosuccinate lyase: purB (MBMB1_0078).
  L-Aspartate => N-Carbamoyl-L-aspartate. Carbamoyl phosphate + L-Aspartate <=> Orthophosphate + N-Carbamoyl-L-aspartate (R01397, EC 2.1.3.2). Catalysed by aspartate carbamoyltransferase catalytic subunit: pyrB (MBMB1_2033); aspartate carbamoyltransferase regulatory subunit: pyrI (MBMB1_0861).
  L-Aspartate => N-(L-Arginino)succinate. ATP + L-Citrulline + L-Aspartate <=> AMP + Diphosphate + N-(L-Arginino)succinate (R01954, EC 6.3.4.5). Catalysed by argininosuccinate synthase: argG (MBMB1_1819).
  N-(L-Arginino)succinate => Fumarate. N-(L-Arginino)succinate <=> Fumarate + L-Arginine (R01086, EC 4.3.2.1). Catalysed by argininosuccinate lyase: argH (MBMB1_1387).
